Cardiolipin Biosynthesis CL(i-14:0/16:0/20:0/i-22:0) (SMP0315677, PW321342)

Organism: Mus musculus
Category: Metabolite Pathway / Metabolic
Propagated by homology from PW237480

Description:
Cardiolipin (CL) is an important component of the inner mitochondrial membrane where it constitutes about 20% of the total lipid composition. It is essential for the optimal function of numerous enzymes that are involved in mitochondrial energy metabolism (Wikipedia). Cardiolipin biosynthesis occurs mainly in the mitochondria, but there also exists an alternative synthesis route for CDP-diacylglycerol that takes place in the endoplasmic reticulum. This second route may supplement this pathway. All membrane-localized enzymes are coloured dark green in the image. First, dihydroxyacetone phosphate (or glycerone phosphate) from glycolysis is used by the cytosolic enzyme glycerol-3-phosphate dehydrogenase [NAD(+)] to synthesize sn-glycerol 3-phosphate. Second, the mitochondrial outer membrane enzyme glycerol-3-phosphate acyltransferase esterifies an acyl-group to the sn-1 position of sn-glycerol 3-phosphate to form 1-acyl-sn-glycerol 3-phosphate (lysophosphatidic acid or LPA). Third, the enzyme 1-acyl-sn-glycerol-3-phosphate acyltransferase converts LPA into phosphatidic acid (PA or 1,2-diacyl-sn-glycerol 3-phosphate) by esterifying an acyl-group to the sn-2 position of the glycerol backbone. PA is then transferred to the inner mitochondrial membrane to continue cardiolipin synthesis. Fourth, magnesium-dependent phosphatidate cytidylyltransferase catalyzes the conversion of PA into CDP-diacylglycerol. Fifth, CDP-diacylglycerol--glycerol-3-phosphate 3-phosphatidyltransferase synthesizes phosphatidylglycerophosphate (PGP). Sixth, phosphatidylglycerophosphatase and protein-tyrosine phosphatase dephosphorylates PGP to form phosphatidylglycerol (PG). Last, cardiolipin synthase catalyzes the synthesis of cardiolipin by transferring a phosphatidyl group from a second CDP-diacylglycerol to PG. It requires a divalent metal cation cofactor.

Reactions among these elements:
1. Dihydroxyacetone phosphate + NADH => Glycerol 3-phosphate + NAD; catalyst: Glycerol-3-phosphate dehydrogenase [NAD(+)], cytoplasmic (Gpd1)
2. Isotetradecanoyl-CoA + Glycerol 3-phosphate => Coenzyme A + LysoPA(i-14:0/0:0); catalyst: Glycerol-3-phosphate acyltransferase

Proteins:
Glycerol-3-phosphate dehydrogenase [NAD(+)], cytoplasmic (Gpd1, P13707); Glycerol-3-phosphate dehydrogenase [NAD(+)], cytoplasmic (Gpd1, Q5DTS5); 1-Acyl-sn-glycerol-3-phosphate acyltransferase epsilon (Agpat5, Q9D1E8); 1-acyl-sn-glycerol-3-phosphate acyltransferase epsilon (Agpat5, Q8CGN6); Phosphatidate cytidylyltransferase 2 (Cds2, Q99L43); Phosphatidate cytidylyltransferase 2 (Cds2, Q6NSU1); CDP-diacylglycerol--glycerol-3-phosphate 3-phosphatidyltransferase, mitochondrial (Pgs1, Q8BHF7); CDP-diacylglycerol--glycerol-3-phosphate 3-phosphatidyltransferase, mitochondrial (Pgs1, Q8R4R7); Phosphatidylglycerophosphatase and protein-tyrosine phosphatase 1 (Ptpmt1, Q66GT5); Phosphatidylglycerophosphatase and protein-tyrosine phosphatase 1 (Ptpmt1, Q9D622); Glycerol-3-phosphate acyltransferase; Cardiolipin synthase

Genes in the diagram:
Gpam, Crls1

Metabolites:
Coenzyme A; Cytidine monophosphate; Cytidine triphosphate; Dihydroxyacetone phosphate; Glycerol 3-phosphate; Hydrogen Ion; Isotetradecanoyl-CoA; LysoPA(i-14:0/0:0); NAD; NADH; PG(16:0/16:0); Phosphate; Pyrophosphate; Water

References:
PMID 3027100, PMID 3755721, PMID 3015943, PMID 1721057, PMID 16682971, PMID 16141072